Cardiolipin Biosynthesis CL(8:0/8:0/19:0/a-25:0) (PW290427)

Organism: Homo sapiens
Category: Metabolic

Description
Cardiolipin (CL) is an important component of the inner mitochondrial membrane where it constitutes about 20% of the total lipid composition. It is essential for the optimal function of numerous enzymes that are involved in mitochondrial energy metabolism (Wikipedia). Cardiolipin biosynthesis occurs mainly in the mitochondria, but there also exists an alternative synthesis route for CDP-diacylglycerol that takes place in the endoplasmic reticulum. This second route may supplement this pathway. All membrane-localized enzymes are coloured dark green in the image. First, dihydroxyacetone phosphate (or glycerone phosphate) from glycolysis is used by the cytosolic enzyme glycerol-3-phosphate dehydrogenase [NAD(+)] to synthesize sn-glycerol 3-phosphate. Second, the mitochondrial outer membrane enzyme glycerol-3-phosphate acyltransferase esterifies an acyl-group to the sn-1 position of sn-glycerol 3-phosphate to form 1-acyl-sn-glycerol 3-phosphate (lysophosphatidic acid or LPA). Third, the enzyme 1-acyl-sn-glycerol-3-phosphate acyltransferase converts LPA into phosphatidic acid (PA or 1,2-diacyl-sn-glycerol 3-phosphate) by esterifying an acyl-group to the sn-2 position of the glycerol backbone. PA is then transferred to the inner mitochondrial membrane to continue cardiolipin synthesis. Fourth, magnesium-dependent phosphatidate cytidylyltransferase catalyzes the conversion of PA into CDP-diacylglycerol. Fifth, CDP-diacylglycerol--glycerol-3-phosphate 3-phosphatidyltransferase synthesizes phosphatidylglycerophosphate (PGP). Sixth, phosphatidylglycerophosphatase and protein-tyrosine phosphatase dephosphorylates PGP to form phosphatidylglycerol (PG). Last, cardiolipin synthase catalyzes the synthesis of cardiolipin by transferring a phosphatidyl group from a second CDP-diacylglycerol to PG. It requires a divalent metal cation cofactor.

Proteins
Glycerol-3-phosphate dehydrogenase [NAD(+)], cytoplasmic (GPD1, P21695); 1-Acyl-sn-glycerol-3-phosphate acyltransferase epsilon (AGPAT5, Q9NUQ2); Phosphatidate cytidylyltransferase 2 (CDS2, O95674); CDP-diacylglycerol--glycerol-3-phosphate 3-phosphatidyltransferase, mitochondrial (PGS1, Q32NB8); Phosphatidylglycerophosphatase and protein-tyrosine phosphatase 1 (PTPMT1, Q8WUK0); Cardiolipin synthase (CRLS1, Q9UJA2); Glycerol-3-phosphate acyltransferase

Genes in the diagram
GPAM

Metabolites
Coenzyme A; Cytidine monophosphate; Cytidine triphosphate; Dihydroxyacetone phosphate; Glycerol 3-phosphate; Hydrogen Ion; LysoPA(8:0/0:0); NAD; NADH; Octanoyl-CoA; PA(8:0/8:0); PG(16:0/16:0); Phosphate; Pyrophosphate; Water

Reactions among these elements
1. Dihydroxyacetone phosphate + NADH => Glycerol 3-phosphate + NAD; catalyst: Glycerol-3-phosphate dehydrogenase [NAD(+)], cytoplasmic (GPD1)
2. Octanoyl-CoA + Glycerol 3-phosphate => Coenzyme A + LysoPA(8:0/0:0); catalyst: Glycerol-3-phosphate acyltransferase (GPAM)
3. LysoPA(8:0/0:0) + Octanoyl-CoA => Coenzyme A + PA(8:0/8:0); catalyst: 1-Acyl-sn-glycerol-3-phosphate acyltransferase epsilon

References
PMID 16678169, PMID 21173190, PMID 22409430, PMID 18238778, PMID 16460752